One subsystem of EMBL GEMs Parapedobacter koreensis Jip14, a genome-scale metabolic model of Parapedobacter koreensis Jip14: 58 reactions and 33 genes.
The model file names no subsystems; reactions are grouped by the subsystem or pathway that their identifiers have in BiGG, VMH, KEGG or MetaCyc, so a group may be only a fragment of its pathway.

reaction | equation | compartment | EC | gene rule | PMID
2 Phosphoglycolate transport inout via proton symport | H+ [extracellular space] + 2-Phosphoglycolate [extracellular space] <=> 2-Phosphoglycolate [cytosol] + H+ [cytosol] | several | - | - | -
Adenosine transport in via proton symport | Adenosine [extracellular space] + H+ [extracellular space] => Adenosine [cytosol] + H+ [cytosol] | several | - | WP_090605160.1 | -
L-arabinose transport via proton symport | L-Arabinose [extracellular space] + H+ [extracellular space] <=> L-Arabinose [cytosol] + H+ [cytosol] | several | - | WP_090606075.1 | -
Cadmium transport out via ABC system | ATP [cytosol] + Cadmium [cytosol] + H2O [cytosol] => ADP [cytosol] + H+ [cytosol] + Phosphate [cytosol] + Cadmium [extracellular space] | several | 3.6.3.46 | WP_090605245.1 | -
Citrate transport in via Zn complex | Citrate [extracellular space] + H+ [extracellular space] + Zinc [extracellular space] => Citrate [cytosol] + H+ [cytosol] + Zinc [cytosol] | several | - | - | -
Cobalt (Co+2) transport via diffusion (extracellular to cytoplasm) | Co2+ [cytosol] <=> Co2+ [extracellular space] | several | - | WP_090605900.1 | -
Cytidine transport in via proton symport | Cytidine [extracellular space] + H+ [extracellular space] => Cytidine [cytosol] + H+ [cytosol] | several | - | WP_090605160.1 | -
Diacetyl transport out via proton antiport | H+ [extracellular space] + Diacetyl [cytosol] => H+ [cytosol] + Diacetyl [extracellular space] | several | - | - | -
D-alanine transport via proton symport | D-Alanine [extracellular space] + H+ [extracellular space] <=> D-Alanine [cytosol] + H+ [cytosol] | several | - | WP_090605041.1 | -
Dodecanoate transport via proton symport | Dodecanoate (n-C12:0) [periplasm] + H+ [periplasm] => Dodecanoate (n-C12:0) [cytosol] + H+ [cytosol] | several | - | - | -
Dextrin transport in via proton symport | H+ [extracellular space] + Dextrin [extracellular space] => H+ [cytosol] + Dextrin [cytosol] | several | - | - | -
Dihydroxyacetone transport via facilitated diffusion | Dihydroxyacetone [extracellular space] <=> Dihydroxyacetone [cytosol] | several | - | - | -
Ethanolamine transport inout via proton symport | Ethanolamine [extracellular space] + H+ [extracellular space] => Ethanolamine [cytosol] + H+ [cytosol] | several | - | WP_090606994.1 | -
Iron (II) transport via ABC system | ATP [cytosol] + H2O [cytosol] + Fe2+ [extracellular space] => ADP [cytosol] + Fe2+ [cytosol] + H+ [cytosol] + Phosphate [cytosol] | several | - | WP_090602547.1 or WP_090604399.1 | -
Iron  III  dicitrate transport via ABC system | ATP [cytosol] + H2O [cytosol] + 2 Citrate [extracellular space] + Fe3+ [extracellular space] => ADP [cytosol] + 2 Citrate [cytosol] + Fe3+ [cytosol] + H+ [cytosol] + Phosphate [cytosol] | several | - | WP_090604453.1 or WP_090608526.1 | -
D-fructose transport in via proton symport (periplasm) | D-Fructose [periplasm] + H+ [periplasm] => D-Fructose [cytosol] + H+ [cytosol] | several | - | WP_090606075.1 | -
D-galactonate transport via proton symport, reversible | D-Galactonate [extracellular space] + H+ [extracellular space] <=> D-Galactonate [cytosol] + H+ [cytosol] | several | - | - | -
D galactose transport in via proton symport | D-Galactose [extracellular space] + H+ [extracellular space] => D-Galactose [cytosol] + H+ [cytosol] | several | - | WP_090606075.1 or WP_090607463.1 | -
Galactitol transport via PEP:Pyr PTS | Phosphoenolpyruvate [cytosol] + Galactitol [extracellular space] => Galactitol 1-phosphate [cytosol] + Pyruvate [cytosol] | several | - | - | -
D-galacturonate transport via proton symport, reversible | D-Galacturonate [extracellular space] + H+ [extracellular space] <=> D-Galacturonate [cytosol] + H+ [cytosol] | several | - | WP_090608635.1 | -
D gluconate transport via proton symport | H+ [extracellular space] + D Gluconate [extracellular space] => H+ [cytosol] + D Gluconate [cytosol] | several | - | - | -
D-gluconate transport via proton symport, reversible | D-Gluconate [extracellular space] + H+ [extracellular space] <=> D-Gluconate [cytosol] + H+ [cytosol] | several | - | WP_090606004.1 | -
D-glucuronate transport via proton symport, reversible | D-Glucuronate [extracellular space] + H+ [extracellular space] <=> D-Glucuronate [cytosol] + H+ [cytosol] | several | - | WP_090608635.1 | -
Glucan transport via ATP transporter | ATP [cytosol] + H2O [cytosol] + Beta-1,3/1,4-glucan (Barley, n=6, Glc beta1->3,4 Glc) [extracellular space] => ADP [cytosol] + H+ [cytosol] + Phosphate [cytosol] + Beta-1,3/1,4-glucan (Barley, n=6, Glc beta1->3,4 Glc) [cytosol] | several | - | - | -
Glucan transport via ATP transporter | ATP [cytosol] + H2O [cytosol] + Beta-1,3/1,4-glucan (Barley, n=4, Glc beta1->3,4 Glc) [extracellular space] => ADP [cytosol] + H+ [cytosol] + Phosphate [cytosol] + Beta-1,3/1,4-glucan (Barley, n=4, Glc beta1->3,4 Glc) [cytosol] | several | - | - | -
L glutamate transport via proton symport  reversible | L-Glutamate [extracellular space] + H+ [extracellular space] <=> L-Glutamate [cytosol] + H+ [cytosol] | several | - | WP_090602667.1 or WP_090605130.1 | -
Na+/glutamate symport | L-Glutamate [extracellular space] + Sodium [extracellular space] => L-Glutamate [cytosol] + Sodium [cytosol] | several | - | WP_090605130.1 | -
Glycine betaine transport via proton symport, reversible | Glycine betaine [extracellular space] + H+ [extracellular space] <=> Glycine betaine [cytosol] + H+ [cytosol] | several | - | - | -
Glycerol transport via uniport (facilitated diffusion) | Glycerol [extracellular space] => Glycerol [cytosol] | several | - | WP_090604888.1 | -
Hexadecanoate transport via proton symport | H+ [periplasm] + Hexadecanoate (n-C16:0) [periplasm] => H+ [cytosol] + Hexadecanoate (n-C16:0) [cytosol] | several | - | WP_090608332.1 | -
Inosine transport in via proton symport | H+ [extracellular space] + Inosine [extracellular space] => H+ [cytosol] + Inosine [cytosol] | several | - | WP_090605160.1 | -
Laminoribiose transport via ABC-transporter | ATP [cytosol] + H2O [cytosol] + Laminaribiose [extracellular space] => ADP [cytosol] + H+ [cytosol] + Phosphate [cytosol] + Laminaribiose [cytosol] | several | - | - | -
MALTHPabc | ATP [cytosol] + H2O [cytosol] + Maltoheptaose [extracellular space] => ADP [cytosol] + H+ [cytosol] + Maltoheptaose [cytosol] + Phosphate [cytosol] | several | - | - | -
Maltohexaose transport via ABC system | ATP [cytosol] + H2O [cytosol] + Maltohexaose [extracellular space] => ADP [cytosol] + H+ [cytosol] + Maltohexaose [cytosol] + Phosphate [cytosol] | several | - | - | -
Malate transport via diffusion (periplasm to cytosol) | H+ [periplasm] + L-Malate [periplasm] <=> H+ [cytosol] + L-Malate [cytosol] | several | - | - | -
Magnesium transport in/out via permease (no H+) | Magnesium [extracellular space] => Magnesium [cytosol] | several | - | WP_090605900.1 or WP_090606960.1 | -
Manganese transport via ABC system | ATP [cytosol] + H2O [cytosol] + Mn2+ [extracellular space] => ADP [cytosol] + H+ [cytosol] + Mn2+ [cytosol] + Phosphate [cytosol] | several | 3.6.3.35 | WP_090604114.1 and WP_090604116.1 and WP_090604118.1 and WP_090604324.1 | -
Sodium proton antiporter (H:NA is 2) | Sodium [cytosol] + 2 H+ [extracellular space] => 2 H+ [cytosol] + Sodium [extracellular space] | several | - | WP_090606350.1 | -
Ammonia ireversible transport (periplasm) | H+ [periplasm] + Ammonium [periplasm] => H+ [cytosol] + Ammonium [cytosol] | several | - | WP_090605426.1 | -
Nickel transport via ABC system | ATP [cytosol] + H2O [cytosol] + Nickel [extracellular space] => ADP [cytosol] + H+ [cytosol] + Nickel [cytosol] + Phosphate [cytosol] | several | 3.6.3.24 | - | -
Nitrate transport in via nitrite antiport | Nitrite [cytosol] + Nitrate [extracellular space] => Nitrate [cytosol] + Nitrite [extracellular space] | several | - | WP_090605133.1 | -
Octadecanoate transport via proton symport | H+ [periplasm] + Octadecanoate (n-C18:0) [periplasm] => H+ [cytosol] + Octadecanoate (n-C18:0) [cytosol] | several | - | - | -
Octadecenoate transport via proton symport | H+ [periplasm] + Octadecenoate (n-C18:1) [periplasm] => H+ [cytosol] + Octadecenoate (n-C18:1) [cytosol] | several | - | - | -
Phosphate transport via ABC system | ATP [cytosol] + H2O [cytosol] + Phosphate [extracellular space] => ADP [cytosol] + H+ [cytosol] + 2 Phosphate [cytosol] | several | 3.6.3.27 | WP_090605293.1 or (WP_090606950.1 and WP_090606951.1 and WP_090606953.1 and WP_090606954.1) | -
Inorganic diphosphatase (sodium translocation) | H2O [cytosol] + Sodium [cytosol] + Diphosphate [cytosol] => H+ [cytosol] + 2 Phosphate [cytosol] + Sodium [extracellular space] | several | - | WP_090608807.1 | -
Raffinose transport in via proton symport | H+ [extracellular space] + Raffinose [extracellular space] => H+ [cytosol] + Raffinose [cytosol] | several | - | - | -
Sulfate transport in via proton symport | H+ [extracellular space] + Sulfate [extracellular space] => H+ [cytosol] + Sulfate [cytosol] | several | - | WP_090604672.1 | -
Spermidine transport via ABC system | ATP [cytosol] + H2O [cytosol] + Spermidine [extracellular space] => ADP [cytosol] + H+ [cytosol] + Phosphate [cytosol] + Spermidine [cytosol] | several | 3.6.3.31 | - | -
Sulfur diffusion | Sulfur [extracellular space] <=> Sulfur [cytosol] | several | - | none (spontaneous) | -
Thymidine transport in via proton symport | H+ [extracellular space] + Thymidine [extracellular space] => H+ [cytosol] + Thymidine [cytosol] | several | - | WP_090605160.1 | -
Trehalose transport via PEP:Pyr PTS | Phosphoenolpyruvate [cytosol] + Trehalose [extracellular space] => Pyruvate [cytosol] + Alpha,alpha'-Trehalose 6-phosphate [cytosol] | several | 2.7.1.69 | - | -
Tetradecanoate transport via proton symport | H+ [periplasm] + Tetradecanoate (n-C14:0) [periplasm] => H+ [cytosol] + Tetradecanoate (n-C14:0) [cytosol] | several | - | - | -
Xylotriose ABC transport | ATP [cytosol] + H2O [cytosol] + Xylotriose [extracellular space] => ADP [cytosol] + H+ [cytosol] + Phosphate [cytosol] + Xylotriose [cytosol] | several | - | - | -
Oligo-xylan ABC transport | ATP [cytosol] + H2O [cytosol] + Xylan (4 backbone units, 1 glcur side chain) [extracellular space] => ADP [cytosol] + H+ [cytosol] + Phosphate [cytosol] + Xylan (4 backbone units, 1 glcur side chain) [cytosol] | several | - | - | -
Xylobiose ABC transport | ATP [cytosol] + H2O [cytosol] + Xylobiose [extracellular space] => ADP [cytosol] + H+ [cytosol] + Phosphate [cytosol] + Xylobiose [cytosol] | several | - | - | -
D-xylose transport in via proton symport | H+ [extracellular space] + D-Xylose [extracellular space] => H+ [cytosol] + D-Xylose [cytosol] | several | - | WP_090606075.1 | -
Copper transport via ABC system | ATP [cytosol] + H2O [cytosol] + Cu2+ [extracellular space] => ADP [cytosol] + Cu2+ [cytosol] + H+ [cytosol] + Phosphate [cytosol] | several | 3.6.3.4 | - | -
Copper export via ATPase | ATP [cytosol] + Cu2+ [cytosol] + H2O [cytosol] => ADP [cytosol] + H+ [cytosol] + Phosphate [cytosol] + Cu2+ [extracellular space] | several | 3.6.3.4 | WP_090605259.1 | -

Subsystem: Transport